One subsystem of 2702.164 (emmamglass/bacterialvaginosis_interactions), a genome-scale metabolic model of Gardnerella vaginalis: 13 reactions and 15 genes.
The model file names no subsystems; reactions are grouped by the subsystem or pathway that their identifiers have in BiGG, VMH, KEGG or MetaCyc, so a group may be only a fragment of its pathway.
Identifiers like cpf:CPF_1087 are KEGG genes, often of other species, which seem to stand in for this genome's matching genes.

reaction | equation | compartment | EC | gene rule | PMID
1,4-alpha-D-Glucan:orthophosphate alpha-D-glucosyltransferase | Glucose-1-phosphate + Amylose <=> Starch + Phosphate | cytosol | 2.4.1.1 | cpf:CPF_1087 or gvg:HMPREF0421_21227 or gvh:HMPREF9231_1311 or bvo:Pan97_03960 or gvg:HMPREF0421_20237 or gvh:HMPREF9231_0024 or gvg:HMPREF0421_21288 or gva:HMPREF0424_0610 | -
maltose glucohydrolase | Maltose + H2O <=> 2 ALPHA-D-GLUCOSE | cytosol | 3.2.1.20 | gwc:GWCH70_0704 | -
R06088 | H2O + Sucrose <=> FRUCTOSE + ALPHA-D-GLUCOSE | cytosol | 3.2.1.20, 3.2.1.26, 3.2.1.48 | gwc:GWCH70_0704 or asg:FB03_00225 | -
Isomaltose 6-alpha-D-glucanohydrolase | Brachiose + H2O <=> beta-D-Glucose + ALPHA-D-GLUCOSE | cytosol | 3.2.1.10 | gvh:HMPREF9231_0082 | -
Cellobiose Glucohydrolase | CELB + H2O <=> 2 beta-D-Glucose | cytosol | 3.2.1.21 | noa:BKM31_32915 | -
1,4-beta-D-Glucan glucohydrolase | H2O + Cellopentaose <=> beta-D-Glucose + Cellotetraose | cytosol | 3.2.1.74 | - | -
1,4-beta-D-Glucan glucohydrolase | H2O + Celloheptaose <=> beta-D-Glucose + Cellohexaose | cytosol | 3.2.1.74 | - | -
1,4-beta-D-Glucan glucohydrolase | Cellohexaose + H2O <=> Cellopentaose + ALPHA-D-GLUCOSE | cytosol | 3.2.1.74 | - | -
Hexokinase | ATP + FRUCTOSE <=> ADP + H+ + 6-O-phosphonato-beta-D-fructofuranose | cytosol | 2.7.1.1, 2.7.1.4 | gvh:HMPREF9231_0350 | -
D-Glucoside glucohydrolase | D-Glucoside + H2O <=> D-Glucose + ROH | cytosol | 3.2.1.21 | noa:BKM31_32915 | -
beta-D-Glucose 1-phosphate 1,6-phosphomutase | beta-D-Glucose 1-phosphate <=> beta-D-Glucose 6-phosphate | cytosol | 5.4.2.6 | aarg:Aargi30884_05980 | -
Maltose alpha-D-glucosylmutase | Maltose <=> TRHL | cytosol | 5.4.99.16 | gvg:HMPREF0421_20243 | -
Beta-Fructofuranosidase | 6-Phosphosucrose + H2O <=> D-glucose-6-phosphate + D-Fructose | cytosol | 3.2.1.26 | asg:FB03_00225 | -

Subsystem: Starch and sucrose metabolism